One subsystem of filtered-Reactions.tbl (DriesClose/Validation-PaRMMoSaHN), a genome-scale metabolic model of an organism or community that the file does not name: 20 reactions and 6 genes.

reaction | equation | compartment | EC | gene rule | PMID
Ethanol:NAD+ oxidoreductase | NAD + Ethanol <-> H+ + NADH + Acetaldehyde | cytosol | 1.1.1.1 | NOEMGP_11310 or NOEMGP_12045 | -
(2R,3S)-3-methylmalate:NAD+ oxidoreductase | NAD + D-erythro-3-Methylmalate -> CO2 + NADH + 2-Oxobutyrate | cytosol | 1.1.1.85 | NOEMGP_08405 or NOEMGP_18765 | -
Glycerol:NAD+ oxidoreductase | NAD + Glycerol <-> H+ + NADH + D-Glyceraldehyde | cytosol | 1.1.1.1 | NOEMGP_11310 or NOEMGP_12045 | -
Retinol:NAD+ oxidoreductase | NAD + Retinol <-> H+ + NADH + Retinal | cytosol | 1.1.1.1 | NOEMGP_11310 or NOEMGP_12045 | -
Propane-1,3-diol:NAD+ 1-oxidoreductase | H+ + NADH + Propanal <-> NAD + Optal | cytosol | 1.1.1.1 | NOEMGP_07960 or NOEMGP_11310 or NOEMGP_12045 or NOEMGP_14250 | -
Phenylethylalcohol:NAD+ oxidoreductase | NAD + 2-phenylethanol <-> H+ + NADH + alpha-Tolualdehyde | cytosol | 1.1.1.1 | NOEMGP_11310 or NOEMGP_12045 | -
4-Hydroxyphenylethanol:NAD+ oxidoreductase | NAD + Tyrosol <-> H+ + NADH + 4-Hydroxyphenylacetaldehyde | cytosol | 1.1.1.1 | NOEMGP_11310 or NOEMGP_12045 | -
3-Isopropylmalate:NAD+ oxidoreductase | NAD + 3-Isopropylmalate <-> H+ + NADH + 2-isopropyl-3-oxosuccinate | cytosol | 1.1.1.85 | NOEMGP_08405 or NOEMGP_18765 | -
rxn03282 | NAD + 5beta-Cholestane-3alpha,7alpha,26-triol <-> H+ + NADH + 3alpha,7alpha-Dihydroxy-5beta-cholestan-26-al | cytosol | 1.1.1.1 | NOEMGP_11310 or NOEMGP_12045 | -
3,4-Dihydroxyphenylethyleneglycol:NAD+ oxidoreductase | NAD + 3,4-Dihydroxyphenylethyleneglycol <-> H+ + NADH + 3,4-Dihydroxymandelaldehyde | cytosol | 1.1.1.1 | NOEMGP_11310 or NOEMGP_12045 | -
3-Methylbutanol:NAD(P) oxidoreductase | NAD + Isoamyl alcohol <-> H+ + NADH + 3-Methylbutanal | cytosol | 1.1.1.1 | NOEMGP_11310 or NOEMGP_12045 | -
1-hydroxymethylnaphthalene:NAD+ oxidoreductase | NAD + 1-Naphthalenemethanol <-> H+ + NADH + 1-Naphthaldehyde | cytosol | 1.1.1.1 | NOEMGP_11310 or NOEMGP_12045 | -
(2-naphthyl)methanol:NAD+ oxidoreductase | NAD + (2-Naphthyl)methanol <-> H+ + NADH + 2-Naphthaldehyde | cytosol | 1.1.1.1 | NOEMGP_11310 or NOEMGP_12045 | -
Trichloroethanol:NAD+ oxidoreductase | H+ + NADH + Chloral hydrate -> H2O + NAD + Trichloroethanol | cytosol | 1.1.1.1 | NOEMGP_11310 or NOEMGP_12045 | -
3-isopropylmalate dehydrogenase | NAD + 3-Isopropylmalate -> CO2 + NADH + 4MOP | cytosol | 1.1.1.85 | NOEMGP_08405 or NOEMGP_18765 | -
alcophosphamide:NAD+ oxidoreductase | H+ + NADH + Aldophosphamide <-> NAD + Alcophosphamide | cytosol | 1.1.1.1 | NOEMGP_11310 or NOEMGP_12045 | -
2-phenyl-1,3-propanediol monocarbamate:NAD+ oxidoreductase | NAD + 2-Phenyl-1,3-propanediol monocarbamate <-> H+ + NADH + 3-Carbamoyl-2-phenylpropionaldehyde | cytosol | 1.1.1.1 | NOEMGP_11310 or NOEMGP_12045 | -
4-hydroxy-5-phenyltetrahydro-1,3-oxazin-2-one:NAD+ oxidoreductase | NAD + 4-Hydroxy-5-phenyltetrahydro-1,3-oxazin-2-one <-> H+ + NADH + 5-Phenyl-1,3-oxazinane-2,4-dione | cytosol | 1.1.1.1 | NOEMGP_11310 or NOEMGP_12045 | -
trans-3-Chloro-2-propene-1-ol:NAD+ oxidoreductase | NAD + trans-3-Chloro-2-propene-1-ol <-> H+ + NADH + 3-Chloroallyl aldehyde | cytosol | 1.1.1.1 | NOEMGP_11310 or NOEMGP_12045 | -
cis-3-Chloro-2-propene-1-ol:NAD+ oxidoreductase | NAD + cis-3-Chloro-2-propene-1-ol <-> H+ + NADH + cis-3-Chloroallyl aldehyde | cytosol | 1.1.1.1 | NOEMGP_11310 or NOEMGP_12045 | -

Genes: NOEMGP_11310, NOEMGP_12045, NOEMGP_08405, NOEMGP_18765, NOEMGP_07960, NOEMGP_14250

Subsystem: butanol and isobutanol biosynthesis (engineered)